Pathway: Metabolic pathways - Ideonella dechloratans (part 7 of 8)
KEGG pathway idc01100
Organism: Ideonella dechloratans (Prokaryotes > Bacteria > Betaproteobacteria > Ideonella)
Genes are placed on KEGG's reference pathway by orthology. The organism may not use every step.

Further reactions:
- Folinic acid <=> 5,10-Methenyltetrahydrofolate. ATP + Folinic acid + H+ <=> ADP + Orthophosphate + 5,10-Methenyltetrahydrofolate (R02301, EC 6.3.3.2). Catalysed by 5-formyltetrahydrofolate cyclo-ligase: LRM40_15030.
- Tetrahydrofolate <=> 10-Formyltetrahydrofolate. L-Methionyl-tRNA + 10-Formyltetrahydrofolate <=> Tetrahydrofolate + N-Formylmethionyl-tRNA (R03940, EC 2.1.2.9). Catalysed by methionyl-tRNA formyltransferase: fmt (LRM40_15290).
- Tetrahydrofolate <=> 5,10-Methenyltetrahydrofolate. 5'-Phosphoribosylglycinamide + 5,10-Methenyltetrahydrofolate + H2O <=> 5'-Phosphoribosyl-N-formylglycinamide + Tetrahydrofolate (R04326, EC 2.1.2.2). Catalysed by phosphoribosylglycinamide formyltransferase 1: purN.
- Folate <=> Tetrahydrofolate. Tetrahydrofolate + 2 NADP+ <=> Folate + 2 NADPH + 2 H+ (R00940, EC 1.5.1.3). Catalysed by dihydrofolate reductase: LRM40_11795.
- Dihydrofolate <=> Folate. Dihydrofolate + NADP+ <=> Folate + NADPH + H+ (R02236, EC 1.5.1.3). Catalysed by dihydrofolate reductase: LRM40_11795.
- L-Methionine <=> Methanethiol. O-Acetyl-L-homoserine + Methanethiol <=> L-Methionine + Acetate (R00651, EC 2.5.1.49). Catalysed by O-acetylhomoserine (thiol)-lyase: LRM40_10725.
- Thiosulfate <=> Sulfite. Thiosulfate + Cyanide ion <=> Sulfite + Thiocyanate (R01931, EC 2.8.1.1). Catalysed by thiosulfate/3-mercaptopyruvate sulfurtransferase: LRM40_04240, LRM40_06715; thiosulfate sulfurtransferase: LRM40_17185.
- Sulfate <=> Adenylyl sulfate. ADP + Sulfate <=> Orthophosphate + Adenylyl sulfate (R00530, EC 2.7.7.5). Catalysed by sulfate adenylyltransferase (ADP) / ATP adenylyltransferase: LRM40_19045.
- Adenylyl sulfate <=> P1,P4-Bis(5'-adenosyl)tetraphosphate. Adenylyl sulfate + ATP <=> Sulfate + P1,P4-Bis(5'-adenosyl)tetraphosphate (R01618, EC 2.7.7.53). Catalysed by sulfate adenylyltransferase (ADP) / ATP adenylyltransferase: LRM40_19045.
- P1,P4-Bis(5'-adenosyl)tetraphosphate <=> ADP. P1,P4-Bis(5'-adenosyl)tetraphosphate + H2O <=> 2 ADP (R00125, EC 3.6.1.41). Catalysed by bis(5'-nucleosyl)-tetraphosphatase (symmetrical): LRM40_05970.
- AMP <=> Adenine. AMP + H2O <=> Adenine + D-Ribose 5-phosphate (R00182, EC 3.2.2.4). Catalysed by AMP nucleosidase: LRM40_02890.
- AMP <=> Adenosine. ATP + Adenosine <=> ADP + AMP (R00185, EC 2.7.1.20). Catalysed by adenosine kinase: LRM40_13910.
- Adenosine <=> Adenine. Adenosine + Orthophosphate <=> Adenine + alpha-D-Ribose 1-phosphate (R01561, EC 2.4.2.1). Catalysed by purine-nucleoside/S-methyl-5'-thioadenosine phosphorylase / adenosine deaminase: pgeF.
- AMP <=> Adenine. AMP + Diphosphate <=> Adenine + 5-Phospho-alpha-D-ribose 1-diphosphate (R00190, EC 2.4.2.7). Catalysed by adenine phosphoribosyltransferase: LRM40_17805.
- P1,P4-Bis(5'-adenosyl)tetraphosphate <=> ADP. ADP + ATP <=> Orthophosphate + P1,P4-Bis(5'-adenosyl)tetraphosphate (R00126, EC 2.7.7.53). Catalysed by sulfate adenylyltransferase (ADP) / ATP adenylyltransferase: LRM40_19045.
- ATP <=> 3',5'-Cyclic AMP. ATP <=> 3',5'-Cyclic AMP + Diphosphate (R00089, EC 4.6.1.1). Catalysed by adenylate cyclase: LRM40_10860, LRM40_16890.
- 3',5'-Cyclic AMP <=> AMP. 3',5'-Cyclic AMP + H2O <=> AMP (R00191, EC 3.1.4.53). Catalysed by 3',5'-cyclic-AMP phosphodiesterase: LRM40_17385.
- dATP <=> dADP. dATP + Pyruvate <=> dADP + Phosphoenolpyruvate (R01138, EC 2.7.1.40). Catalysed by pyruvate kinase: pyk.
- dADP <=> dAMP. ATP + dAMP <=> ADP + dADP (R01547, EC 2.7.4.3). Catalysed by adenylate kinase: adk.
- dAMP <=> Deoxyadenosine. dAMP + H2O <=> Deoxyadenosine + Orthophosphate (R02088, EC 3.1.3.5). Catalysed by 5'-nucleotidase: LRM40_01420, LRM40_04860, LRM40_14415; 5'/3'-nucleotidase: surE.
- Dimethyl sulfone <=> Methanesulfonic acid. Dimethyl sulfone + 2 Reduced FMN + 2 Oxygen <=> Methanesulfonic acid + Formaldehyde + 2 FMN + 2 H2O (R10203, EC 1.14.14.35). Catalysed by dimethylsulfone monooxygenase: sfnG (LRM40_14910).
- Methanesulfonic acid <=> Sulfite. Methanesulfonic acid + NADH + H+ + Oxygen <=> Formaldehyde + NAD+ + Sulfite + H2O (R09513, EC 1.14.13.111). Catalysed by toluene monooxygenase system ferredoxin subunit: LRM40_19620, LRM40_20510.
- Cob(I)yrinate a,c diamide <=> Adenosyl cobyrinate a,c diamide. Cob(I)yrinate a,c diamide + ATP <=> Adenosyl cobyrinate a,c diamide + Triphosphate (R05220, EC 2.5.1.17). Catalysed by cob(I)alamin adenosyltransferase: LRM40_00710; cob(I)alamin adenosyltransferase: cobO.
- 1-(5'-Phosphoribosyl)-5-amino-4-imidazolecarboxamide <=> 5-Amino-4-imidazolecarboxyamide. 1-(5'-Phosphoribosyl)-5-amino-4-imidazolecarboxamide + Diphosphate <=> 5-Amino-4-imidazolecarboxyamide + 5-Phospho-alpha-D-ribose 1-diphosphate (R04378, EC 2.4.2.7). Catalysed by adenine phosphoribosyltransferase: LRM40_17805.
- Hypoxanthine <=> Adenine. Adenine + H2O <=> Hypoxanthine + Ammonia (R01244, EC 3.5.4.2). Catalysed by adenine deaminase: LRM40_13350.
- IMP <=> GMP. IMP + Ammonia + NADP+ <=> GMP + NADPH + H+ (R01134, EC 1.7.1.7). Catalysed by GMP reductase: LRM40_07700.
- Dimethylallyl diphosphate <=> tRNA containing 6-isopentenyladenosine. Dimethylallyl diphosphate + tRNA adenine <=> Diphosphate + tRNA containing 6-isopentenyladenosine (R01122, EC 2.5.1.75). Catalysed by tRNA dimethylallyltransferase: miaA (LRM40_11750).
- 3-Methyl-2-oxobutanoic acid <=> L-Valine. L-Valine + Pyruvate <=> 3-Methyl-2-oxobutanoic acid + L-Alanine (R01215, EC 2.6.1.66). Catalysed by alanine-synthesizing transaminase: LRM40_09945.
- D-Fructose <=> D-Fructose 6-phosphate. ATP + D-Fructose <=> ADP + D-Fructose 6-phosphate (R00760, EC 2.7.1.4). Catalysed by fructokinase: LRM40_15190.
- D-Fructose 1-phosphate <=> Glycerone phosphate. D-Fructose 1-phosphate <=> Glycerone phosphate + D-Glyceraldehyde (R02568, EC 4.1.2.13). Catalysed by fructose-bisphosphate aldolase, class II: fba.
- D-Fructose 1-phosphate <=> D-Fructose 1,6-bisphosphate. ATP + D-Fructose 1-phosphate <=> ADP + D-Fructose 1,6-bisphosphate (R13203, EC 2.7.1.56). Catalysed by 1-phosphofructokinase: LRM40_03460.
- D-Mannose <=> D-Mannose 6-phosphate. Protein N(pi)-phospho-L-histidine + D-Mannose <=> Protein histidine + D-Mannose 6-phosphate (R02630, EC 2.7.1.191). Catalysed by mannose PTS system EIIA component: LRM40_02675.
- D-Fructose <=> D-Fructose 1-phosphate. Protein N(pi)-phospho-L-histidine + D-Fructose <=> Protein histidine + D-Fructose 1-phosphate (R03232, EC 2.7.1.202). Catalysed by fructose PTS system EIIBC or EIIC component: LRM40_03455.
- beta-D-Glucose <=> beta-D-Glucose 6-phosphate. ATP + beta-D-Glucose <=> ADP + beta-D-Glucose 6-phosphate (R01600, EC 2.7.1.2). Catalysed by glucokinase: glk, LRM40_05120, LRM40_18185.
- CTP <=> CMP. CTP + H2O <=> CMP + Diphosphate (R00515, EC 3.6.1.-). Catalysed by nucleoside triphosphate pyrophosphatase: LRM40_06540.
- CMP <=> Cytidine. CMP + H2O <=> Cytidine + Orthophosphate (R00511, EC 3.1.3.5). Catalysed by 5'-nucleotidase: LRM40_01420, LRM40_04860, LRM40_14415; 5'/3'-nucleotidase: surE.
- Uracil <=> Cytosine. Cytosine + H2O <=> Uracil + Ammonia (R00974, EC 3.5.4.1). Catalysed by cytosine/creatinine deaminase: LRM40_13375.
- dCTP <=> dUTP. dCTP + H2O <=> dUTP + Ammonia (R02325, EC 3.5.4.13). Catalysed by dCTP deaminase: dcd (LRM40_06865).
- dUDP <=> dUMP. ATP + dUMP <=> ADP + dUDP (R02098, EC 2.7.4.9). Catalysed by dTMP kinase: tmk.
- D-Lysine <=> 6-Amino-2-oxohexanoate. D-Lysine + 2-Oxo acid <=> 6-Amino-2-oxohexanoate + D-Amino acid (R02851, EC 2.6.1.21). Catalysed by D-alanine transaminase: LRM40_02420.
- D-Serine <=> Pyruvate. D-Serine <=> Pyruvate + Ammonia (R00221, EC 4.3.1.18). Catalysed by D-serine dehydratase: LRM40_17425.
- L-Serine <=> Dehydroalanine. L-Serine <=> Dehydroalanine + H2O (R00590, EC 4.3.1.17). Catalysed by L-serine dehydratase: LRM40_10075.
- L-Serine <=> 5,10-Methylenetetrahydromethanopterin. L-Serine + 5,6,7,8-Tetrahydromethanopterin <=> 5,10-Methylenetetrahydromethanopterin + Glycine + H2O (R09099, EC 2.1.2.1). Catalysed by glycine hydroxymethyltransferase: LRM40_06140.
- N-Acetyl-D-glucosamine <=> N-Acetyl-alpha-D-glucosamine 1-phosphate. N-Acetyl-D-glucosamine + ATP <=> N-Acetyl-alpha-D-glucosamine 1-phosphate + ADP (R08968, EC 2.7.1.162, 2.7.1.-). Catalysed by N-acetylmuramate 1-kinase: LRM40_16390.
- Chitobiose <=> N-Acetyl-D-glucosamine. Chitobiose + H2O <=> 2 N-Acetyl-D-glucosamine (R00022, EC 3.2.1.52). Catalysed by beta-N-acetylhexosaminidase: nagZ (LRM40_05505).
- Uroporphyrinogen I <=> Coproporphyrinogen I. Uroporphyrinogen I <=> Coproporphyrinogen I + 4 CO2 (R04972, EC 4.1.1.37). Catalysed by uroporphyrinogen decarboxylase: hemE.
- Heme <=> Heme O. Heme + H2O + trans,trans-Farnesyl diphosphate <=> Heme O + Diphosphate (R07411, EC 2.5.1.141). Catalysed by heme o synthase: cyoE (LRM40_13665), cyoE (LRM40_14645).
- Heme O <=> Heme A. Heme O + H2O + 2 Acceptor <=> Heme A + 2 Reduced acceptor (R07412, EC 1.17.99.9). Catalysed by heme a synthase: LRM40_13670.
- L-Proline <=> Hydroxyproline. L-Proline + 2-Oxoglutarate + Oxygen <=> Hydroxyproline + Succinate + CO2 (R01252, EC 1.14.11.2). Catalysed by prolyl 4-hydroxylase: LRM40_12635.
- Hydroxyproline <=> L-1-Pyrroline-3-hydroxy-5-carboxylate. Hydroxyproline + NAD+ <=> L-1-Pyrroline-3-hydroxy-5-carboxylate + NADH + H+ (R03291, EC 1.5.1.2). Catalysed by pyrroline-5-carboxylate reductase: proC.
- Hydroxyproline <=> L-1-Pyrroline-3-hydroxy-5-carboxylate. Hydroxyproline + NADP+ <=> L-1-Pyrroline-3-hydroxy-5-carboxylate + NADPH + H+ (R03293, EC 1.5.1.2). Catalysed by pyrroline-5-carboxylate reductase: proC.
- UMP <=> UTP. UTP + H2O <=> UMP + Diphosphate (R00662, EC 3.6.1.-). Catalysed by nucleoside triphosphate pyrophosphatase: LRM40_06540; UTP pyrophosphatase: LRM40_06365.
- UMP <=> Uridine. UMP + H2O <=> Uridine + Orthophosphate (R00963, EC 3.1.3.5). Catalysed by 5'-nucleotidase: LRM40_01420, LRM40_04860, LRM40_14415; 5'/3'-nucleotidase: surE.
- UMP <=> Uracil. UMP + Diphosphate <=> Uracil + 5-Phospho-alpha-D-ribose 1-diphosphate (R00966, EC 2.4.2.9). Catalysed by uracil phosphoribosyltransferase: upp (LRM40_09350); pyrimidine operon attenuation protein / uracil phosphoribosyltransferase: pyrR (LRM40_13775).
- Riboflavin <=> FMN. FMN + H2O <=> Riboflavin + Orthophosphate (R00548, EC 3.1.3.102). Catalysed by FMN hydrolase / 5-amino-6-(5-phospho-D-ribitylamino)uracil phosphatase: LRM40_16275.
- Thiamin diphosphate <=> Thiamin monophosphate. Thiamin diphosphate + H2O <=> Thiamin monophosphate + Orthophosphate (R00615, EC 3.6.1.-). Catalysed by ribosome biogenesis GTPase / thiamine phosphate phosphatase: rsgA.
- Thiamin diphosphate <=> Thiamin triphosphate. Thiamin diphosphate + ADP <=> Thiamin triphosphate + AMP (R11319, EC 2.7.4.3). Catalysed by adenylate kinase: adk.
- 1-Phosphatidyl-D-myo-inositol <=> Inositol 1-phosphate. 1-Phosphatidyl-D-myo-inositol + H2O <=> Inositol 1-phosphate + 1,2-Diacyl-sn-glycerol (R03332, EC 3.1.4.3). Catalysed by phospholipase C: LRM40_01085, LRM40_09660, LRM40_19815.
- Inositol 1-phosphate <=> myo-Inositol. Inositol 1-phosphate + H2O <=> myo-Inositol + Orthophosphate (R01185, EC 3.1.3.25). Catalysed by myo-inositol-1(or 4)-monophosphatase: LRM40_11585.
- Menaquinone <=> Menaquinol. Menaquinone + H+ + NADH <=> Menaquinol + NAD+ (R02964, EC 1.6.5.2). Catalysed by NAD(P)H dehydrogenase (quinone): LRM40_14570; NAD(P)H dehydrogenase (quinone): LRM40_17440.
- 2-Polyprenyl-6-methoxyphenol <=> 2-Polyprenyl-6-methoxy-1,4-benzoquinone. 2-Polyprenyl-6-methoxyphenol + Oxygen <=> 2-Polyprenyl-6-methoxy-1,4-benzoquinone + H2O (R08773, EC 1.14.13.-). Catalysed by 2-octaprenyl-6-methoxyphenol hydroxylase: LRM40_16190.
- 2-Polyprenyl-6-methoxy-1,4-benzoquinone <=> 2-Polyprenyl-3-methyl-6-methoxy-1,4-benzoquinone. 2-Polyprenyl-6-methoxy-1,4-benzoquinone + S-Adenosyl-L-methionine <=> 2-Polyprenyl-3-methyl-6-methoxy-1,4-benzoquinone + S-Adenosyl-L-homocysteine (R08774). Catalysed by demethylmenaquinone methyltransferase / 2-methoxy-6-polyprenyl-1,4-benzoquinol methylase: ubiE.
- 2-Polyprenyl-3-methyl-6-methoxy-1,4-benzoquinone <=> 2-Polyprenyl-3-methyl-5-hydroxy-6-methoxy-1,4-benzoquinone. 2-Polyprenyl-3-methyl-6-methoxy-1,4-benzoquinone + Reduced acceptor + Oxygen <=> 2-Polyprenyl-3-methyl-5-hydroxy-6-methoxy-1,4-benzoquinone + Acceptor + H2O (R08775, EC 1.14.13.-). Catalysed by 3-demethoxyubiquinol 3-hydroxylase: coq7.
- Links Ubiquinol and Ubiquinone. 2 Ubiquinol + Oxygen + 4 H+ <=> 2 Ubiquinone + 2 H2O + 4 H+ (R11325, EC 7.1.1.7). Catalysed by cytochrome bd ubiquinol oxidase subunit I: LRM40_17050; cytochrome bd ubiquinol oxidase subunit II: cydB (LRM40_17055).
- Links Ubiquinol and Ubiquinone. 2 Ubiquinol + Oxygen + 8 H+ <=> 2 Ubiquinone + 2 H2O + 8 H+ (R11335, EC 7.1.1.3). Catalysed by cytochrome o ubiquinol oxidase subunit II: cyoA (LRM40_14665); cytochrome o ubiquinol oxidase subunit I: cyoB (LRM40_14660).
- L-Homocysteine <=> L-Methionine. S-Methyl-L-methionine + L-Homocysteine <=> 2 L-Methionine (R11063, EC 2.1.1.10). Catalysed by homocysteine S-methyltransferase: mmuM (LRM40_17285).
- meso-2,6-Diaminoheptanedioate <=> UDP-N-acetylmuramoyl-L-alanyl-gamma-D-glutamyl-meso-2,6-diaminopimelate. ATP + UDP-N-acetylmuramoyl-L-alanyl-D-glutamate + meso-2,6-Diaminoheptanedioate <=> ADP + Orthophosphate + UDP-N-acetylmuramoyl-L-alanyl-gamma-D-glutamyl-meso-2,6-diaminopimelate (R02788, EC 6.3.2.13). Catalysed by UDP-N-acetylmuramoyl-L-alanyl-D-glutamate--2,6-diaminopimelate ligase: LRM40_04695.
- UDP-N-acetylmuramoyl-L-alanyl-gamma-D-glutamyl-meso-2,6-diaminopimelate <=> UDP-N-acetylmuramoyl-L-alanyl-D-glutamyl-6-carboxy-L-lysyl-D-alanyl-D-alanine. ATP + UDP-N-acetylmuramoyl-L-alanyl-gamma-D-glutamyl-meso-2,6-diaminopimelate + D-Alanyl-D-alanine <=> ADP + Orthophosphate + UDP-N-acetylmuramoyl-L-alanyl-D-glutamyl-6-carboxy-L-lysyl-D-alanyl-D-alanine (R04617, EC 6.3.2.10). Catalysed by UDP-N-acetylmuramoyl-tripeptide--D-alanyl-D-alanine ligase: murF (LRM40_04700).
- UDP-N-acetylmuramoyl-L-alanyl-D-glutamyl-6-carboxy-L-lysyl-D-alanyl-D-alanine <=> Undecaprenyl-diphospho-N-acetylmuramoyl-L-alanyl-D-glutamyl-meso-2,6-diaminopimeloyl-D-alanyl-D-alanine. UDP-N-acetylmuramoyl-L-alanyl-D-glutamyl-6-carboxy-L-lysyl-D-alanyl-D-alanine + di-trans,poly-cis-Undecaprenyl phosphate <=> UMP + Undecaprenyl-diphospho-N-acetylmuramoyl-L-alanyl-D-glutamyl-meso-2,6-diaminopimeloyl-D-alanyl-D-alanine (R05630, EC 2.7.8.13). Catalysed by phospho-N-acetylmuramoyl-pentapeptide-transferase: mraY (LRM40_04705).
- Undecaprenyl-diphospho-N-acetylmuramoyl-L-alanyl-D-glutamyl-meso-2,6-diaminopimeloyl-D-alanyl-D-alanine <=> Undecaprenyl-diphospho-N-acetylmuramoyl-(N-acetylglucosamine)-L-alanyl-D-glutamyl-meso-2,6-diaminopimeloyl-D-alanyl-D-alanine. Undecaprenyl-diphospho-N-acetylmuramoyl-L-alanyl-D-glutamyl-meso-2,6-diaminopimeloyl-D-alanyl-D-alanine + UDP-N-acetyl-alpha-D-glucosamine <=> Undecaprenyl-diphospho-N-acetylmuramoyl-(N-acetylglucosamine)-L-alanyl-D-glutamyl-meso-2,6-diaminopimeloyl-D-alanyl-D-alanine + UDP (R05032, EC 2.4.1.227). Catalysed by UDP-N-acetylglucosamine--N-acetylmuramyl-(pentapeptide) pyrophosphoryl-undecaprenol N-acetylglucosamine transferase: murG (LRM40_04720).
- Sucrose <=> D-Glucose + D-Fructose. Sucrose + H2O <=> D-Fructose + D-Glucose (R00801, EC 3.2.1.20). Catalysed by alpha-glucosidase: LRM40_05725.
- UDP-glucose <=> alpha,alpha'-Trehalose 6-phosphate. UDP-glucose + alpha-D-Glucose 6-phosphate <=> UDP + alpha,alpha'-Trehalose 6-phosphate (R02737, EC 2.4.1.15). Catalysed by trehalose 6-phosphate synthase: LRM40_08840.
- alpha,alpha'-Trehalose 6-phosphate <=> alpha,alpha-Trehalose. alpha,alpha'-Trehalose 6-phosphate + H2O <=> alpha,alpha-Trehalose + Orthophosphate (R02778, EC 3.1.3.12). Catalysed by trehalose 6-phosphate phosphatase: otsB (LRM40_08845).
- O-Succinyl-L-homoserine <=> L-Homocysteine. O-Succinyl-L-homoserine + Hydrogen sulfide <=> L-Homocysteine + Succinate (R01288, EC 2.5.1.-). Catalysed by O-succinylhomoserine sulfhydrylase: LRM40_08100.
- (Indol-3-yl)acetamide <=> Indole-3-acetate. (Indol-3-yl)acetamide + H2O <=> Indole-3-acetate + Ammonia (R03096, EC 3.5.1.4). Catalysed by amidase: LRM40_00205, LRM40_16230.
- L-Formylkynurenine <=> Formylanthranilate. L-Formylkynurenine + H2O <=> Formylanthranilate + L-Alanine (R03936, EC 3.7.1.3). Catalysed by kynureninase: kynU.
- Formylanthranilate <=> Anthranilate. Formylanthranilate + H2O <=> Formate + Anthranilate (R00988, EC 3.5.1.9). Catalysed by arylformamidase: kynB.
- Anthranilate <=> L-Kynurenine. L-Kynurenine + H2O <=> Anthranilate + L-Alanine (R00987, EC 3.7.1.3). Catalysed by kynureninase: kynU.
- 3-Hydroxyanthranilate <=> Cinnavalininate. 2 3-Hydroxyanthranilate + 4 Oxygen <=> Cinnavalininate + 2 Superoxide + 2 Hydrogen peroxide + 2 H+ (R02670, EC 1.11.1.21). Catalysed by catalase-peroxidase: katG.
- Nicotinate D-ribonucleotide <=> Nicotinate. Nicotinate D-ribonucleotide + Diphosphate + ADP + Orthophosphate <=> Nicotinate + 5-Phospho-alpha-D-ribose 1-diphosphate + ATP + H2O + H+ (R01724, EC 6.3.4.21). Catalysed by nicotinate phosphoribosyltransferase: pncB (LRM40_19350).
- Nicotinate D-ribonucleotide <=> Nicotinate D-ribonucleoside. Nicotinate D-ribonucleotide + H2O <=> Nicotinate D-ribonucleoside + Orthophosphate (R03346, EC 3.1.3.5). Catalysed by 5'-nucleotidase: LRM40_01420, LRM40_04860, LRM40_14415; 5'/3'-nucleotidase: surE.
- NAD+ <=> NADP+. ATP + NAD+ <=> ADP + NADP+ (R00104, EC 2.7.1.23). Catalysed by NAD+ kinase: LRM40_04210.
- NAD+ <=> NADP+. NADPH + NAD+ + H+ <=> NADP+ + NADH + H+ (R13176, EC 7.1.1.1). Catalysed by proton-translocating NAD(P)+ transhydrogenase subunit alpha: LRM40_17650, LRM40_17655; proton-translocating NAD(P)+ transhydrogenase subunit beta: LRM40_17665.
- dGDP <=> dGTP. dGTP + Pyruvate <=> dGDP + Phosphoenolpyruvate (R01858, EC 2.7.1.40). Catalysed by pyruvate kinase: pyk.
- dGDP <=> dGMP. ATP + dGMP <=> ADP + dGDP (R02090, EC 2.7.4.8). Catalysed by guanylate kinase: gmk.
- L-Alanine <=> D-Alanine (R00401, EC 5.1.1.1). Catalysed by alanine racemase: alr (LRM40_01445).
- 2,3-Dihydroxytoluene <=> 2-Hydroxy-6-keto-2,4-heptadienoate. 2,3-Dihydroxytoluene + Oxygen <=> 2-Hydroxy-6-keto-2,4-heptadienoate (R04089, EC 1.13.11.2). Catalysed by catechol 2,3-dioxygenase: LRM40_19545.
- Formate <=> CO2. Formate + NAD+ <=> H+ + CO2 + NADH (R00519, EC 1.17.1.9). Catalysed by formate dehydrogenase major subunit: fdhF (LRM40_04660), fdnG (LRM40_11625); formate dehydrogenase iron-sulfur subunit: LRM40_04655, fdxH (LRM40_11620); formate dehydrogenase subunit delta: LRM40_04665; formate dehydrogenase subunit gamma: LRM40_04650, LRM40_11615.
- 4-Guanidinobutanamide <=> 4-Guanidinobutanoate. 4-Guanidinobutanamide + H2O <=> 4-Guanidinobutanoate + Ammonia (R03180, EC 3.5.1.4). Catalysed by amidase: LRM40_00205, LRM40_16230.
- 4-Guanidinobutanoate <=> 4-Aminobutanoate. 4-Guanidinobutanoate + H2O <=> 4-Aminobutanoate + Urea (R01990, EC 3.5.3.7). Catalysed by guanidinobutyrase: speB (LRM40_08235).
- 4-Guanidinobutanal <=> 4-Guanidinobutanoate. 4-Guanidinobutanal + NAD+ + H2O <=> 4-Guanidinobutanoate + NADH + H+ (R03177, EC 1.2.1.54). Catalysed by 4-guanidinobutyraldehyde dehydrogenase / NAD-dependent aldehyde dehydrogenase: LRM40_09610.
- D-Arginine <=> 5-Guanidino-2-oxopentanoate. D-Arginine + 2-Oxo acid <=> 5-Guanidino-2-oxopentanoate + D-Amino acid (R02924, EC 2.6.1.21). Catalysed by D-alanine transaminase: LRM40_02420.
- Indole <=> L-Tryptophan. L-Serine + Indole <=> L-Tryptophan + H2O (R00674, EC 4.2.1.20). Catalysed by tryptophan synthase alpha chain: trpA; tryptophan synthase beta chain: trpB.
- Pyridoxal phosphate <=> Pyridoxamine phosphate. Pyridoxamine phosphate + H2O + Oxygen <=> Pyridoxal phosphate + Ammonia + Hydrogen peroxide (R00277, EC 1.4.3.5). Catalysed by pyridoxamine 5'-phosphate oxidase: LRM40_05245, pdxH.
- O-Phospho-L-serine <=> L-Cysteine. O-Phospho-L-serine + Hydrogen sulfide <=> L-Cysteine + Orthophosphate (R07274, EC 2.5.1.47). Catalysed by cysteine synthase: cysK.
- Thymine <=> Thymidine. Thymidine + Orthophosphate <=> Thymine + 2-Deoxy-D-ribose 1-phosphate (R01570, EC 2.4.2.4). Catalysed by thymidine phosphorylase: LRM40_11390.
- dTTP <=> dTMP. dTTP + H2O <=> dTMP + Diphosphate (R11323, EC 3.6.1.-). Catalysed by nucleoside triphosphate pyrophosphatase: LRM40_06540.
- Thymidine <=> dTMP. dTMP + H2O <=> Thymidine + Orthophosphate (R01569, EC 3.1.3.5). Catalysed by 5'-nucleotidase: LRM40_01420, LRM40_04860, LRM40_14415; 5'/3'-nucleotidase: surE.
- Toluene <=> o-Cresol. Toluene + Oxygen + NADH + H+ <=> o-Cresol + NAD+ + H2O (R03560, EC 1.14.13.243). Catalysed by phenol/toluene 2-monooxygenase (NADH) P3/A3: LRM40_19525; phenol/toluene 2-monooxygenase (NADH) P1/A1: LRM40_19515; phenol/toluene 2-monooxygenase (NADH) P2/A2: LRM40_19520; phenol/toluene 2-monooxygenase (NADH) P4/A4: LRM40_19530; phenol/toluene 2-monooxygenase (NADH) P5/A5: LRM40_19535; phenol/toluene 2-monooxygenase (NADH) P0/A0: LRM40_19510.
- o-Cresol <=> 2,3-Dihydroxytoluene. o-Cresol + Oxygen + NADH + H+ <=> 2,3-Dihydroxytoluene + NAD+ + H2O (R03608, EC 1.14.13.243). Catalysed by phenol/toluene 2-monooxygenase (NADH) P3/A3: LRM40_19525; phenol/toluene 2-monooxygenase (NADH) P1/A1: LRM40_19515; phenol/toluene 2-monooxygenase (NADH) P2/A2: LRM40_19520; phenol/toluene 2-monooxygenase (NADH) P4/A4: LRM40_19530; phenol/toluene 2-monooxygenase (NADH) P5/A5: LRM40_19535; phenol/toluene 2-monooxygenase (NADH) P0/A0: LRM40_19510.
- Toluene <=> 4-Cresol. Toluene + NADH + H+ + Oxygen <=> 4-Cresol + NAD+ + H2O (R05666, EC 1.14.13.236). Catalysed by toluene monooxygenase system protein A: LRM40_19610; toluene monooxygenase system protein B: LRM40_19615; toluene monooxygenase system ferredoxin subunit: LRM40_19620, LRM40_20510; toluene monooxygenase system protein D: LRM40_19625; toluene monooxygenase system protein E: LRM40_19630.
- 7,8-Diaminononanoate <=> 8-Amino-7-(carboxyamino)nonanoate. 7,8-Diaminononanoate + CO2 <=> 8-Amino-7-(carboxyamino)nonanoate (R12933, EC 6.3.3.3). Catalysed by dethiobiotin synthetase: bioD.
- 3-Hydroxypimeloyl-CoA <=> 3-Oxopimeloyl-CoA. 3-Hydroxypimeloyl-CoA + NAD+ <=> 3-Oxopimeloyl-CoA + NADH + H+ (R05305, EC 1.1.1.35). Catalysed by 3-hydroxyacyl-CoA dehydrogenase: LRM40_04415.
- 3-Oxopimeloyl-CoA <=> Glutaryl-CoA. 3-Oxopimeloyl-CoA + CoA <=> Glutaryl-CoA + Acetyl-CoA (R05586, EC 2.3.1.16). Catalysed by acetyl-CoA acyltransferase: LRM40_04420.
- Biotin <=> Biotinyl-5'-AMP. ATP + Biotin <=> Diphosphate + Biotinyl-5'-AMP (R01074, EC 6.3.4.15). Catalysed by BirA family transcriptional regulator, biotin operon repressor / biotin---[acetyl-CoA-carboxylase] ligase: LRM40_16110.
- Biotinyl-5'-AMP <=> Holo-[carboxylase]. Biotinyl-5'-AMP + Apo-[carboxylase] <=> AMP + Holo-[carboxylase] (R05145, EC 6.3.4.15). Catalysed by BirA family transcriptional regulator, biotin operon repressor / biotin---[acetyl-CoA-carboxylase] ligase: LRM40_16110.
- Allantoate <=> (S)-Ureidoglycine. Allantoate + H2O <=> (S)-Ureidoglycine + Ammonia + CO2 (R02423, EC 3.5.3.9). Catalysed by allantoate deiminase: uraD (LRM40_13530).
- Urea-1-carboxylate <=> CO2. Urea-1-carboxylate + H2O <=> 2 CO2 + 2 Ammonia (R00005, EC 3.5.1.54). Catalysed by allophanate hydrolase: atzF (LRM40_20320).
- Urea <=> HCO3-. Urea + 2 H2O <=> HCO3- + 2 Ammonia (R13420, EC 3.5.1.5). Catalysed by urease subunit alpha: ureC (LRM40_05710); urease subunit beta: LRM40_05715; urease subunit gamma: LRM40_05720.
- HCO3- <=> CO2. HCO3- + H+ <=> CO2 + H2O (R10092, EC 4.2.1.1). Catalysed by carbonic anhydrase: can (LRM40_02980), LRM40_18580; carbonic anhydrase: LRM40_04625.
- Starch <=> Dextrin. Starch <=> Dextrin + Maltose (R02112, EC 3.2.1.1). Catalysed by alpha-amylase: LRM40_18220.
- Maltodextrin <=> Maltose. Maltodextrin + H2O <=> Maltose (R11262, EC 3.2.1.1). Catalysed by alpha-amylase: LRM40_18220.
- Maltose <=> D-Glucose. Maltose + H2O <=> 2 D-Glucose (R00028, EC 3.2.1.20). Catalysed by alpha-glucosidase: LRM40_05725.
- Maltose <=> D-Glucose. Amylose + n D-Glucose <=> n Maltose (R05196, EC 2.4.1.25). Catalysed by 4-alpha-glucanotransferase: malQ.
- Tetrahydrobiopterin <=> 4a-Hydroxytetrahydrobiopterin. L-Phenylalanine + Tetrahydrobiopterin + Oxygen <=> L-Tyrosine + 4a-Hydroxytetrahydrobiopterin (R07211, EC 1.14.16.1). Catalysed by phenylalanine-4-hydroxylase: phhA.
- 4a-Hydroxytetrahydrobiopterin <=> Dihydrobiopterin. 4a-Hydroxytetrahydrobiopterin <=> Dihydrobiopterin + H2O (R04734, EC 4.2.1.96). Catalysed by 4a-hydroxytetrahydrobiopterin dehydratase: LRM40_03605.
- Tetrahydrobiopterin <=> 7,8-Dihydrobiopterin. Tetrahydrobiopterin + NADP+ <=> 7,8-Dihydrobiopterin + NADPH + H+ (R11765, EC 1.5.1.3). Catalysed by dihydrofolate reductase: LRM40_11795.
- L-Ornithine <=> L-Proline. L-Ornithine <=> L-Proline + Ammonia (R00671, EC 4.3.1.12). Catalysed by ornithine cyclodeaminase: LRM40_16240.
- O-Acetyl-L-serine <=> S-Sulfo-L-cysteine. O-Acetyl-L-serine + Thiosulfate <=> S-Sulfo-L-cysteine + Acetate (R03132, EC 2.5.1.144). Catalysed by S-sulfo-L-cysteine synthase (O-acetyl-L-serine-dependent): cysM (LRM40_07670).
- Reduced FMN <=> Prenylated FMNH2. Dimethylallyl phosphate + Reduced FMN <=> Prenylated FMNH2 + Orthophosphate (R11225, EC 2.5.1.129). Catalysed by flavin prenyltransferase: LRM40_14025.
- S-(Hydroxymethyl)glutathione <=> S-Formylglutathione. S-(Hydroxymethyl)glutathione + NAD+ <=> S-Formylglutathione + NADH + H+ (R06983, EC 1.1.1.284). Catalysed by S-(hydroxymethyl)glutathione dehydrogenase / alcohol dehydrogenase: LRM40_18870.
- S-Formylglutathione <=> Formate. S-Formylglutathione + H2O <=> Formate + Glutathione (R00527, EC 3.1.2.12). Catalysed by S-formylglutathione hydrolase: fghA (LRM40_03065).
- Dimethylamine <=> Methylamine. Dimethylamine + H2O + Electron-transferring flavoprotein <=> Methylamine + Formaldehyde + Reduced electron-transferring flavoprotein (R01588, EC 1.5.8.1). Catalysed by dimethylamine/trimethylamine dehydrogenase: LRM40_18490.
- Trimethylamine <=> Dimethylamine. Trimethylamine + H2O + Electron-transferring flavoprotein <=> Dimethylamine + Formaldehyde + Reduced electron-transferring flavoprotein (R02511, EC 1.5.8.2). Catalysed by dimethylamine/trimethylamine dehydrogenase: LRM40_18490.
- Molybdoenzyme molybdenum cofactor <=> Guanylyl molybdenum cofactor. Molybdoenzyme molybdenum cofactor + GTP <=> Guanylyl molybdenum cofactor + Diphosphate (R11581, EC 2.7.7.77). Catalysed by molybdenum cofactor guanylyltransferase: mobA (LRM40_03840).
- Molybdoenzyme molybdenum cofactor <=> Cytidylyl molybdenum cofactor. Molybdoenzyme molybdenum cofactor + CTP <=> Cytidylyl molybdenum cofactor + Diphosphate (R11582, EC 2.7.7.76). Catalysed by molybdenum cofactor cytidylyltransferase: LRM40_06175, LRM40_20280.
- Propanoate <=> Propanoyl-CoA. ATP + Propanoate + CoA <=> AMP + Diphosphate + Propanoyl-CoA (R00925, EC 6.2.1.1, 6.2.1.17). Catalysed by acetyl-CoA synthetase: LRM40_09095, LRM40_09105, acs; propionyl-CoA synthetase: LRM40_07975.
- Propanoate <=> Propanoyl phosphate. ATP + Propanoate <=> ADP + Propanoyl phosphate (R01353, EC 2.7.2.1). Catalysed by acetate kinase: LRM40_16965.
- D-Tagatose 6-phosphate <=> D-Tagatose 1,6-bisphosphate. D-Tagatose 6-phosphate + ATP <=> D-Tagatose 1,6-bisphosphate + ADP (R03236, EC 2.7.1.11). Catalysed by ATP-dependent phosphofructokinase / diphosphate-dependent phosphofructokinase: LRM40_08920.
- myo-Inositol 4-phosphate <=> myo-Inositol. myo-Inositol 4-phosphate + H2O <=> myo-Inositol + Orthophosphate (R01186, EC 3.1.3.25). Catalysed by myo-inositol-1(or 4)-monophosphatase: LRM40_11585.
- 4-Aminobutyraldehyde <=> 4-Aminobutanoate. 4-Aminobutyraldehyde + NAD+ + H2O <=> 4-Aminobutanoate + NADH + H+ (R02549, EC 1.2.1.-). Catalysed by 4-guanidinobutyraldehyde dehydrogenase / NAD-dependent aldehyde dehydrogenase: LRM40_09610.
- Putrescine <=> 4-Aminobutyraldehyde. Putrescine + Pyruvate <=> 4-Aminobutyraldehyde + L-Alanine (R08714, EC 2.6.1.113). Catalysed by putrescine---pyruvate transaminase: LRM40_09580.
- Spermidine <=> 1,3-Diaminopropane + 4-Aminobutyraldehyde. Spermidine + Oxygen + H2O <=> 1,3-Diaminopropane + 4-Aminobutyraldehyde + Hydrogen peroxide (R01914, EC 1.5.99.6). Catalysed by spermidine dehydrogenase: LRM40_16440.
- Spermidine <=> 1,3-Diaminopropane + 4-Aminobutyraldehyde. Spermidine + Acceptor + H2O <=> 1,3-Diaminopropane + 4-Aminobutyraldehyde + Reduced acceptor (R01915, EC 1.5.99.6). Catalysed by spermidine dehydrogenase: LRM40_16440.
- 5-Hydroxy-N-formylkynurenine <=> 5-Hydroxykynurenine. 5-Hydroxy-N-formylkynurenine + H2O <=> 5-Hydroxykynurenine + Formate (R04911, EC 3.5.1.9). Catalysed by arylformamidase: kynB.
- 3,4-Dihydroxymandelaldehyde <=> 3,4-Dihydroxyphenylethyleneglycol. 3,4-Dihydroxyphenylethyleneglycol + NAD+ <=> 3,4-Dihydroxymandelaldehyde + NADH + H+ (R04880, EC 1.1.1.1). Catalysed by S-(hydroxymethyl)glutathione dehydrogenase / alcohol dehydrogenase: LRM40_18870; alcohol dehydrogenase, propanol-preferring: LRM40_03835; alcohol dehydrogenase: yiaY (LRM40_14430).
